pcSecKmarx (edkerk/pcSecYeastSpecies): Transport (part 41 of 103)
Organism: an organism or community that the file does not name
21455 reactions and 269 genes.
The model file names no subsystems; reactions are grouped by the subsystem or pathway that their identifiers have in BiGG, VMH, KEGG or MetaCyc, so a group may be only a fragment of its pathway.

reaction | equation | compartment | EC | gene rule | PMID
r_1375_3_complex_formation | KLMA_10102_folding [vacuolar membrane] → r 1375 3 complex [cytoplasm] | several | - | - | -
r_1375_31_complex_formation | KLMA_60557_folding [vacuolar membrane] → r 1375 31 complex [cytoplasm] | several | - | - | -
r_1375_4_complex_formation | KLMA_70424_folding [vacuolar membrane] → r 1375 4 complex [cytoplasm] | several | - | - | -
r_1375_5_complex_formation | KLMA_80233_folding [vacuolar membrane] → r 1375 5 complex [cytoplasm] | several | - | - | -
r_1376_3_complex_formation | KLMA_10102_folding [vacuolar membrane] → r 1376 3 complex [cytoplasm] | several | - | - | -
r_1376_30_complex_formation | KLMA_60557_folding [vacuolar membrane] → r 1376 30 complex [cytoplasm] | several | - | - | -
r_1376_4_complex_formation | KLMA_70424_folding [vacuolar membrane] → r 1376 4 complex [cytoplasm] | several | - | - | -
r_1376_5_complex_formation | KLMA_80233_folding [vacuolar membrane] → r 1376 5 complex [cytoplasm] | several | - | - | -
r_1377_3_complex_formation | KLMA_20681_folding [vacuolar membrane] → r 1377 3 complex [cytoplasm] | several | - | - | -
r_1377_32_complex_formation | KLMA_60557_folding [vacuolar membrane] → r 1377 32 complex [cytoplasm] | several | - | - | -
r_1377_4_complex_formation | KLMA_10102_folding [vacuolar membrane] → r 1377 4 complex [cytoplasm] | several | - | - | -
r_1377_5_complex_formation | KLMA_70424_folding [vacuolar membrane] → r 1377 5 complex [cytoplasm] | several | - | - | -
r_1377_6_complex_formation | KLMA_80233_folding [vacuolar membrane] → r 1377 6 complex [cytoplasm] | several | - | - | -
r_1378_3_complex_formation | KLMA_20681_folding [vacuolar membrane] → r 1378 3 complex [cytoplasm] | several | - | - | -
r_1378_32_complex_formation | KLMA_60557_folding [vacuolar membrane] → r 1378 32 complex [cytoplasm] | several | - | - | -
r_1378_4_complex_formation | KLMA_10102_folding [vacuolar membrane] → r 1378 4 complex [cytoplasm] | several | - | - | -
r_1378_5_complex_formation | KLMA_70424_folding [vacuolar membrane] → r 1378 5 complex [cytoplasm] | several | - | - | -
r_1378_6_complex_formation | KLMA_80233_folding [vacuolar membrane] → r 1378 6 complex [cytoplasm] | several | - | - | -
r_1379_3_complex_formation | KLMA_10102_folding [vacuolar membrane] → r 1379 3 complex [cytoplasm] | several | - | - | -
r_1379_31_complex_formation | KLMA_60557_folding [vacuolar membrane] → r 1379 31 complex [cytoplasm] | several | - | - | -
r_1379_4_complex_formation | KLMA_70424_folding [vacuolar membrane] → r 1379 4 complex [cytoplasm] | several | - | - | -
r_1379_5_complex_formation | KLMA_80233_folding [vacuolar membrane] → r 1379 5 complex [cytoplasm] | several | - | - | -
r_1383_7_fwd_complex_formation | KLMA 30672 folding [vacuole] → r 1383 7 fwd complex [cytoplasm] | several | - | - | -
r_1383_7_rvs_complex_formation | KLMA 30672 folding [vacuole] → r 1383 7 rvs complex [cytoplasm] | several | - | - | -
r_1389_2_fwd_complex_formation | KLMA 60073 folding [vacuole] → r 1389 2 fwd complex [cytoplasm] | several | - | - | -
r_1389_2_rvs_complex_formation | KLMA 60073 folding [vacuole] → r 1389 2 rvs complex [cytoplasm] | several | - | - | -
r_1401_3_complex_formation | KLMA_10102_folding [vacuolar membrane] → r 1401 3 complex [cytoplasm] | several | - | - | -
r_1401_4_complex_formation | KLMA_70424_folding [vacuolar membrane] → r 1401 4 complex [cytoplasm] | several | - | - | -
r_1401_5_complex_formation | KLMA_80233_folding [vacuolar membrane] → r 1401 5 complex [cytoplasm] | several | - | - | -
r_1402_3_complex_formation | KLMA_10102_folding [vacuolar membrane] → r 1402 3 complex [cytoplasm] | several | - | - | -
r_1402_4_complex_formation | KLMA_70424_folding [vacuolar membrane] → r 1402 4 complex [cytoplasm] | several | - | - | -
r_1402_5_complex_formation | KLMA_80233_folding [vacuolar membrane] → r 1402 5 complex [cytoplasm] | several | - | - | -
r_1403_3_complex_formation | KLMA_10102_folding [vacuolar membrane] → r 1403 3 complex [cytoplasm] | several | - | - | -
r_1403_4_complex_formation | KLMA_70424_folding [vacuolar membrane] → r 1403 4 complex [cytoplasm] | several | - | - | -
r_1403_5_complex_formation | KLMA_80233_folding [vacuolar membrane] → r 1403 5 complex [cytoplasm] | several | - | - | -
r_1478_13_fwd_complex_formation | KLMA 30672 folding [vacuole] → r 1478 13 fwd complex [cytoplasm] | several | - | - | -
r_1478_13_rvs_complex_formation | KLMA 30672 folding [vacuole] → r 1478 13 rvs complex [cytoplasm] | several | - | - | -
r_1510_1_fwd_complex_formation | KLMA_20691_folding [endoplasmic reticulum] → r 1510 1 fwd complex [cytoplasm] | several | - | - | -
r_1510_1_rvs_complex_formation | KLMA_20691_folding [endoplasmic reticulum] → r 1510 1 rvs complex [cytoplasm] | several | - | - | -
r_1510_6_fwd_complex_formation | KLMA 10712 folding [mitochondrion] → r 1510 6 fwd complex [cytoplasm] | several | - | - | -
r_1510_6_rvs_complex_formation | KLMA 10712 folding [mitochondrion] → r 1510 6 rvs complex [cytoplasm] | several | - | - | -
r_1510_7_fwd_complex_formation | KLMA 50274 folding [mitochondrion] → r 1510 7 fwd complex [cytoplasm] | several | - | - | -
r_1510_7_rvs_complex_formation | KLMA 50274 folding [mitochondrion] → r 1510 7 rvs complex [cytoplasm] | several | - | - | -
r_1511_1_fwd_complex_formation | KLMA_20691_folding [endoplasmic reticulum] → r 1511 1 fwd complex [cytoplasm] | several | - | - | -
r_1511_1_rvs_complex_formation | KLMA_20691_folding [endoplasmic reticulum] → r 1511 1 rvs complex [cytoplasm] | several | - | - | -
r_1511_7_fwd_complex_formation | KLMA 10712 folding [mitochondrion] → r 1511 7 fwd complex [cytoplasm] | several | - | - | -
r_1511_7_rvs_complex_formation | KLMA 10712 folding [mitochondrion] → r 1511 7 rvs complex [cytoplasm] | several | - | - | -
r_1511_8_fwd_complex_formation | KLMA 50274 folding [mitochondrion] → r 1511 8 fwd complex [cytoplasm] | several | - | - | -
r_1511_8_rvs_complex_formation | KLMA 50274 folding [mitochondrion] → r 1511 8 rvs complex [cytoplasm] | several | - | - | -
r_1512_1_fwd_complex_formation | KLMA_20691_folding [endoplasmic reticulum] → r 1512 1 fwd complex [cytoplasm] | several | - | - | -
r_1512_1_rvs_complex_formation | KLMA_20691_folding [endoplasmic reticulum] → r 1512 1 rvs complex [cytoplasm] | several | - | - | -
r_1512_7_fwd_complex_formation | KLMA 10712 folding [mitochondrion] → r 1512 7 fwd complex [cytoplasm] | several | - | - | -
r_1512_7_rvs_complex_formation | KLMA 10712 folding [mitochondrion] → r 1512 7 rvs complex [cytoplasm] | several | - | - | -
r_1512_8_fwd_complex_formation | KLMA 50274 folding [mitochondrion] → r 1512 8 fwd complex [cytoplasm] | several | - | - | -
r_1512_8_rvs_complex_formation | KLMA 50274 folding [mitochondrion] → r 1512 8 rvs complex [cytoplasm] | several | - | - | -
r_1517_1_fwd_complex_formation | KLMA_20691_folding [endoplasmic reticulum] → r 1517 1 fwd complex [cytoplasm] | several | - | - | -
r_1517_1_rvs_complex_formation | KLMA_20691_folding [endoplasmic reticulum] → r 1517 1 rvs complex [cytoplasm] | several | - | - | -
r_1517_7_fwd_complex_formation | KLMA 10712 folding [mitochondrion] → r 1517 7 fwd complex [cytoplasm] | several | - | - | -
r_1517_7_rvs_complex_formation | KLMA 10712 folding [mitochondrion] → r 1517 7 rvs complex [cytoplasm] | several | - | - | -
r_1517_8_fwd_complex_formation | KLMA 50274 folding [mitochondrion] → r 1517 8 fwd complex [cytoplasm] | several | - | - | -
r_1517_8_rvs_complex_formation | KLMA 50274 folding [mitochondrion] → r 1517 8 rvs complex [cytoplasm] | several | - | - | -
r_1518_1_fwd_complex_formation | KLMA_20691_folding [endoplasmic reticulum] → r 1518 1 fwd complex [cytoplasm] | several | - | - | -
r_1518_1_rvs_complex_formation | KLMA_20691_folding [endoplasmic reticulum] → r 1518 1 rvs complex [cytoplasm] | several | - | - | -
r_1518_7_fwd_complex_formation | KLMA 10712 folding [mitochondrion] → r 1518 7 fwd complex [cytoplasm] | several | - | - | -
r_1518_7_rvs_complex_formation | KLMA 10712 folding [mitochondrion] → r 1518 7 rvs complex [cytoplasm] | several | - | - | -
r_1518_8_fwd_complex_formation | KLMA 50274 folding [mitochondrion] → r 1518 8 fwd complex [cytoplasm] | several | - | - | -
r_1518_8_rvs_complex_formation | KLMA 50274 folding [mitochondrion] → r 1518 8 rvs complex [cytoplasm] | several | - | - | -
r_1519_1_fwd_complex_formation | KLMA_20691_folding [endoplasmic reticulum] → r 1519 1 fwd complex [cytoplasm] | several | - | - | -
r_1519_1_rvs_complex_formation | KLMA_20691_folding [endoplasmic reticulum] → r 1519 1 rvs complex [cytoplasm] | several | - | - | -
r_1519_6_fwd_complex_formation | KLMA 10712 folding [mitochondrion] → r 1519 6 fwd complex [cytoplasm] | several | - | - | -
r_1519_6_rvs_complex_formation | KLMA 10712 folding [mitochondrion] → r 1519 6 rvs complex [cytoplasm] | several | - | - | -
r_1519_7_fwd_complex_formation | KLMA 50274 folding [mitochondrion] → r 1519 7 fwd complex [cytoplasm] | several | - | - | -
r_1519_7_rvs_complex_formation | KLMA 50274 folding [mitochondrion] → r 1519 7 rvs complex [cytoplasm] | several | - | - | -
r_1528_1_fwd_complex_formation | KLMA_20691_folding [endoplasmic reticulum] → r 1528 1 fwd complex [cytoplasm] | several | - | - | -
r_1528_1_rvs_complex_formation | KLMA_20691_folding [endoplasmic reticulum] → r 1528 1 rvs complex [cytoplasm] | several | - | - | -
r_1528_6_fwd_complex_formation | KLMA 10712 folding [mitochondrion] → r 1528 6 fwd complex [cytoplasm] | several | - | - | -
r_1528_6_rvs_complex_formation | KLMA 10712 folding [mitochondrion] → r 1528 6 rvs complex [cytoplasm] | several | - | - | -
r_1528_7_fwd_complex_formation | KLMA 50274 folding [mitochondrion] → r 1528 7 fwd complex [cytoplasm] | several | - | - | -
r_1528_7_rvs_complex_formation | KLMA 50274 folding [mitochondrion] → r 1528 7 rvs complex [cytoplasm] | several | - | - | -
r_1544_1_fwd_complex_formation | KLMA_20691_folding [endoplasmic reticulum] → r 1544 1 fwd complex [cytoplasm] | several | - | - | -
r_1544_1_rvs_complex_formation | KLMA_20691_folding [endoplasmic reticulum] → r 1544 1 rvs complex [cytoplasm] | several | - | - | -
r_1544_6_fwd_complex_formation | KLMA 10712 folding [mitochondrion] → r 1544 6 fwd complex [cytoplasm] | several | - | - | -
r_1544_6_rvs_complex_formation | KLMA 10712 folding [mitochondrion] → r 1544 6 rvs complex [cytoplasm] | several | - | - | -
r_1544_7_fwd_complex_formation | KLMA 50274 folding [mitochondrion] → r 1544 7 fwd complex [cytoplasm] | several | - | - | -
r_1544_7_rvs_complex_formation | KLMA 50274 folding [mitochondrion] → r 1544 7 rvs complex [cytoplasm] | several | - | - | -
r_1554_12_fwd_complex_formation | KLMA 10712 folding [mitochondrion] → r 1554 12 fwd complex [cytoplasm] | several | - | - | -
r_1554_12_rvs_complex_formation | KLMA 10712 folding [mitochondrion] → r 1554 12 rvs complex [cytoplasm] | several | - | - | -
r_1554_13_fwd_complex_formation | KLMA 50274 folding [mitochondrion] → r 1554 13 fwd complex [cytoplasm] | several | - | - | -
r_1554_13_rvs_complex_formation | KLMA 50274 folding [mitochondrion] → r 1554 13 rvs complex [cytoplasm] | several | - | - | -
r_1554_6_fwd_complex_formation | KLMA_20691_folding [endoplasmic reticulum] → r 1554 6 fwd complex [cytoplasm] | several | - | - | -
r_1554_6_rvs_complex_formation | KLMA_20691_folding [endoplasmic reticulum] → r 1554 6 rvs complex [cytoplasm] | several | - | - | -
r_1559_3_complex_formation | KLMA_10102_folding [vacuolar membrane] → r 1559 3 complex [cytoplasm] | several | - | - | -
r_1559_4_complex_formation | KLMA_70424_folding [vacuolar membrane] → r 1559 4 complex [cytoplasm] | several | - | - | -
r_1559_5_complex_formation | KLMA_80233_folding [vacuolar membrane] → r 1559 5 complex [cytoplasm] | several | - | - | -
r_1560_3_complex_formation | KLMA_10102_folding [vacuolar membrane] → r 1560 3 complex [cytoplasm] | several | - | - | -
r_1560_4_complex_formation | KLMA_70424_folding [vacuolar membrane] → r 1560 4 complex [cytoplasm] | several | - | - | -
r_1560_5_complex_formation | KLMA_80233_folding [vacuolar membrane] → r 1560 5 complex [cytoplasm] | several | - | - | -
r_1565_1_fwd_complex_formation | KLMA_20691_folding [endoplasmic reticulum] → r 1565 1 fwd complex [cytoplasm] | several | - | - | -
r_1565_1_rvs_complex_formation | KLMA_20691_folding [endoplasmic reticulum] → r 1565 1 rvs complex [cytoplasm] | several | - | - | -
r_1565_6_fwd_complex_formation | KLMA 10712 folding [mitochondrion] → r 1565 6 fwd complex [cytoplasm] | several | - | - | -
r_1565_6_rvs_complex_formation | KLMA 10712 folding [mitochondrion] → r 1565 6 rvs complex [cytoplasm] | several | - | - | -
r_1565_7_fwd_complex_formation | KLMA 50274 folding [mitochondrion] → r 1565 7 fwd complex [cytoplasm] | several | - | - | -
r_1565_7_rvs_complex_formation | KLMA 50274 folding [mitochondrion] → r 1565 7 rvs complex [cytoplasm] | several | - | - | -
r_1566_2_fwd_complex_formation | KLMA_20691_folding [endoplasmic reticulum] → r 1566 2 fwd complex [cytoplasm] | several | - | - | -
r_1566_2_rvs_complex_formation | KLMA_20691_folding [endoplasmic reticulum] → r 1566 2 rvs complex [cytoplasm] | several | - | - | -
r_1566_7_fwd_complex_formation | KLMA 10712 folding [mitochondrion] → r 1566 7 fwd complex [cytoplasm] | several | - | - | -
r_1566_7_rvs_complex_formation | KLMA 10712 folding [mitochondrion] → r 1566 7 rvs complex [cytoplasm] | several | - | - | -
r_1566_8_fwd_complex_formation | KLMA 50274 folding [mitochondrion] → r 1566 8 fwd complex [cytoplasm] | several | - | - | -
r_1566_8_rvs_complex_formation | KLMA 50274 folding [mitochondrion] → r 1566 8 rvs complex [cytoplasm] | several | - | - | -
r_1570_1_fwd_complex_formation | KLMA_20691_folding [endoplasmic reticulum] → r 1570 1 fwd complex [cytoplasm] | several | - | - | -
r_1570_1_rvs_complex_formation | KLMA_20691_folding [endoplasmic reticulum] → r 1570 1 rvs complex [cytoplasm] | several | - | - | -
r_1570_6_fwd_complex_formation | KLMA 10712 folding [mitochondrion] → r 1570 6 fwd complex [cytoplasm] | several | - | - | -
r_1570_6_rvs_complex_formation | KLMA 10712 folding [mitochondrion] → r 1570 6 rvs complex [cytoplasm] | several | - | - | -
r_1570_7_fwd_complex_formation | KLMA 50274 folding [mitochondrion] → r 1570 7 fwd complex [cytoplasm] | several | - | - | -
r_1570_7_rvs_complex_formation | KLMA 50274 folding [mitochondrion] → r 1570 7 rvs complex [cytoplasm] | several | - | - | -
r_1571_1_fwd_complex_formation | KLMA_20691_folding [endoplasmic reticulum] → r 1571 1 fwd complex [cytoplasm] | several | - | - | -
r_1571_1_rvs_complex_formation | KLMA_20691_folding [endoplasmic reticulum] → r 1571 1 rvs complex [cytoplasm] | several | - | - | -
r_1571_6_fwd_complex_formation | KLMA 10712 folding [mitochondrion] → r 1571 6 fwd complex [cytoplasm] | several | - | - | -
r_1571_6_rvs_complex_formation | KLMA 10712 folding [mitochondrion] → r 1571 6 rvs complex [cytoplasm] | several | - | - | -
r_1571_7_fwd_complex_formation | KLMA 50274 folding [mitochondrion] → r 1571 7 fwd complex [cytoplasm] | several | - | - | -
r_1571_7_rvs_complex_formation | KLMA 50274 folding [mitochondrion] → r 1571 7 rvs complex [cytoplasm] | several | - | - | -
r_1573_1_fwd_complex_formation | KLMA_20691_folding [endoplasmic reticulum] → r 1573 1 fwd complex [cytoplasm] | several | - | - | -
r_1573_1_rvs_complex_formation | KLMA_20691_folding [endoplasmic reticulum] → r 1573 1 rvs complex [cytoplasm] | several | - | - | -
r_1573_5_fwd_complex_formation | KLMA 10712 folding [mitochondrion] → r 1573 5 fwd complex [cytoplasm] | several | - | - | -
r_1573_5_rvs_complex_formation | KLMA 10712 folding [mitochondrion] → r 1573 5 rvs complex [cytoplasm] | several | - | - | -
r_1573_6_fwd_complex_formation | KLMA 50274 folding [mitochondrion] → r 1573 6 fwd complex [cytoplasm] | several | - | - | -
r_1573_6_rvs_complex_formation | KLMA 50274 folding [mitochondrion] → r 1573 6 rvs complex [cytoplasm] | several | - | - | -
r_1580_1_fwd_complex_formation | KLMA_20691_folding [endoplasmic reticulum] → r 1580 1 fwd complex [cytoplasm] | several | - | - | -
r_1580_1_rvs_complex_formation | KLMA_20691_folding [endoplasmic reticulum] → r 1580 1 rvs complex [cytoplasm] | several | - | - | -
r_1580_6_fwd_complex_formation | KLMA 10712 folding [mitochondrion] → r 1580 6 fwd complex [cytoplasm] | several | - | - | -
r_1580_6_rvs_complex_formation | KLMA 10712 folding [mitochondrion] → r 1580 6 rvs complex [cytoplasm] | several | - | - | -
r_1580_7_fwd_complex_formation | KLMA 50274 folding [mitochondrion] → r 1580 7 fwd complex [cytoplasm] | several | - | - | -
r_1580_7_rvs_complex_formation | KLMA 50274 folding [mitochondrion] → r 1580 7 rvs complex [cytoplasm] | several | - | - | -
r_1591_3_fwd_complex_formation | KLMA 30224 folding [nucleus] → r 1591 3 fwd complex [cytoplasm] | several | - | - | -
r_1591_3_rvs_complex_formation | KLMA 30224 folding [nucleus] → r 1591 3 rvs complex [cytoplasm] | several | - | - | -
r_1591_4_fwd_complex_formation | KLMA 50469 folding [mitochondrion] → r 1591 4 fwd complex [cytoplasm] | several | - | - | -
r_1591_4_rvs_complex_formation | KLMA 50469 folding [mitochondrion] → r 1591 4 rvs complex [cytoplasm] | several | - | - | -
r_1608_1_fwd_complex_formation | KLMA_20691_folding [endoplasmic reticulum] → r 1608 1 fwd complex [cytoplasm] | several | - | - | -
r_1608_1_rvs_complex_formation | KLMA_20691_folding [endoplasmic reticulum] → r 1608 1 rvs complex [cytoplasm] | several | - | - | -
r_1608_8_fwd_complex_formation | KLMA 10712 folding [mitochondrion] → r 1608 8 fwd complex [cytoplasm] | several | - | - | -
r_1608_8_rvs_complex_formation | KLMA 10712 folding [mitochondrion] → r 1608 8 rvs complex [cytoplasm] | several | - | - | -
r_1608_9_fwd_complex_formation | KLMA 50274 folding [mitochondrion] → r 1608 9 fwd complex [cytoplasm] | several | - | - | -
r_1608_9_rvs_complex_formation | KLMA 50274 folding [mitochondrion] → r 1608 9 rvs complex [cytoplasm] | several | - | - | -
r_1610_1_fwd_complex_formation | KLMA_20691_folding [endoplasmic reticulum] → r 1610 1 fwd complex [cytoplasm] | several | - | - | -
r_1610_1_rvs_complex_formation | KLMA_20691_folding [endoplasmic reticulum] → r 1610 1 rvs complex [cytoplasm] | several | - | - | -
r_1610_6_fwd_complex_formation | KLMA 10712 folding [mitochondrion] → r 1610 6 fwd complex [cytoplasm] | several | - | - | -
r_1610_6_rvs_complex_formation | KLMA 10712 folding [mitochondrion] → r 1610 6 rvs complex [cytoplasm] | several | - | - | -
r_1610_7_fwd_complex_formation | KLMA 50274 folding [mitochondrion] → r 1610 7 fwd complex [cytoplasm] | several | - | - | -
r_1610_7_rvs_complex_formation | KLMA 50274 folding [mitochondrion] → r 1610 7 rvs complex [cytoplasm] | several | - | - | -
r_1624_1_fwd_complex_formation | KLMA_20691_folding [endoplasmic reticulum] → r 1624 1 fwd complex [cytoplasm] | several | - | - | -
r_1624_1_rvs_complex_formation | KLMA_20691_folding [endoplasmic reticulum] → r 1624 1 rvs complex [cytoplasm] | several | - | - | -
r_1624_5_fwd_complex_formation | KLMA 10712 folding [mitochondrion] → r 1624 5 fwd complex [cytoplasm] | several | - | - | -
r_1624_5_rvs_complex_formation | KLMA 10712 folding [mitochondrion] → r 1624 5 rvs complex [cytoplasm] | several | - | - | -
r_1624_6_fwd_complex_formation | KLMA 50274 folding [mitochondrion] → r 1624 6 fwd complex [cytoplasm] | several | - | - | -
r_1624_6_rvs_complex_formation | KLMA 50274 folding [mitochondrion] → r 1624 6 rvs complex [cytoplasm] | several | - | - | -
r_1631_11_fwd_complex_formation | KLMA 10712 folding [mitochondrion] → r 1631 11 fwd complex [cytoplasm] | several | - | - | -
r_1631_11_rvs_complex_formation | KLMA 10712 folding [mitochondrion] → r 1631 11 rvs complex [cytoplasm] | several | - | - | -
r_1631_12_fwd_complex_formation | KLMA 50274 folding [mitochondrion] → r 1631 12 fwd complex [cytoplasm] | several | - | - | -
r_1631_12_rvs_complex_formation | KLMA 50274 folding [mitochondrion] → r 1631 12 rvs complex [cytoplasm] | several | - | - | -
r_1631_4_fwd_complex_formation | KLMA_70045_folding [endoplasmic reticulum] → r 1631 4 fwd complex [cytoplasm] | several | - | - | -
r_1631_4_rvs_complex_formation | KLMA_70045_folding [endoplasmic reticulum] → r 1631 4 rvs complex [cytoplasm] | several | - | - | -
r_1631_7_fwd_complex_formation | KLMA_20691_folding [endoplasmic reticulum] → r 1631 7 fwd complex [cytoplasm] | several | - | - | -
r_1631_7_rvs_complex_formation | KLMA_20691_folding [endoplasmic reticulum] → r 1631 7 rvs complex [cytoplasm] | several | - | - | -
r_1639_1_fwd_complex_formation | KLMA_20691_folding [endoplasmic reticulum] → r 1639 1 fwd complex [cytoplasm] | several | - | - | -
r_1639_1_rvs_complex_formation | KLMA_20691_folding [endoplasmic reticulum] → r 1639 1 rvs complex [cytoplasm] | several | - | - | -
r_1639_6_fwd_complex_formation | KLMA 10712 folding [mitochondrion] → r 1639 6 fwd complex [cytoplasm] | several | - | - | -
r_1639_6_rvs_complex_formation | KLMA 10712 folding [mitochondrion] → r 1639 6 rvs complex [cytoplasm] | several | - | - | -
r_1639_7_fwd_complex_formation | KLMA 50274 folding [mitochondrion] → r 1639 7 fwd complex [cytoplasm] | several | - | - | -
r_1639_7_rvs_complex_formation | KLMA 50274 folding [mitochondrion] → r 1639 7 rvs complex [cytoplasm] | several | - | - | -
r_1646_1_fwd_complex_formation | KLMA_20691_folding [endoplasmic reticulum] → r 1646 1 fwd complex [cytoplasm] | several | - | - | -
r_1646_1_rvs_complex_formation | KLMA_20691_folding [endoplasmic reticulum] → r 1646 1 rvs complex [cytoplasm] | several | - | - | -
r_1646_6_fwd_complex_formation | KLMA 10712 folding [mitochondrion] → r 1646 6 fwd complex [cytoplasm] | several | - | - | -
r_1646_6_rvs_complex_formation | KLMA 10712 folding [mitochondrion] → r 1646 6 rvs complex [cytoplasm] | several | - | - | -
r_1646_7_fwd_complex_formation | KLMA 50274 folding [mitochondrion] → r 1646 7 fwd complex [cytoplasm] | several | - | - | -
r_1646_7_rvs_complex_formation | KLMA 50274 folding [mitochondrion] → r 1646 7 rvs complex [cytoplasm] | several | - | - | -
r_1653_1_fwd_complex_formation | KLMA_20691_folding [endoplasmic reticulum] → r 1653 1 fwd complex [cytoplasm] | several | - | - | -
r_1653_1_rvs_complex_formation | KLMA_20691_folding [endoplasmic reticulum] → r 1653 1 rvs complex [cytoplasm] | several | - | - | -
r_1653_6_fwd_complex_formation | KLMA 10712 folding [mitochondrion] → r 1653 6 fwd complex [cytoplasm] | several | - | - | -
r_1653_6_rvs_complex_formation | KLMA 10712 folding [mitochondrion] → r 1653 6 rvs complex [cytoplasm] | several | - | - | -
r_1653_7_fwd_complex_formation | KLMA 50274 folding [mitochondrion] → r 1653 7 fwd complex [cytoplasm] | several | - | - | -
r_1653_7_rvs_complex_formation | KLMA 50274 folding [mitochondrion] → r 1653 7 rvs complex [cytoplasm] | several | - | - | -
r_1668_1_fwd_complex_formation | KLMA_20691_folding [endoplasmic reticulum] → r 1668 1 fwd complex [cytoplasm] | several | - | - | -
r_1668_1_rvs_complex_formation | KLMA_20691_folding [endoplasmic reticulum] → r 1668 1 rvs complex [cytoplasm] | several | - | - | -
r_1668_7_fwd_complex_formation | KLMA 10712 folding [mitochondrion] → r 1668 7 fwd complex [cytoplasm] | several | - | - | -
r_1668_7_rvs_complex_formation | KLMA 10712 folding [mitochondrion] → r 1668 7 rvs complex [cytoplasm] | several | - | - | -
r_1668_8_fwd_complex_formation | KLMA 50274 folding [mitochondrion] → r 1668 8 fwd complex [cytoplasm] | several | - | - | -
r_1668_8_rvs_complex_formation | KLMA 50274 folding [mitochondrion] → r 1668 8 rvs complex [cytoplasm] | several | - | - | -
r_1673_1_fwd_complex_formation | KLMA_20691_folding [endoplasmic reticulum] → r 1673 1 fwd complex [cytoplasm] | several | - | - | -
r_1673_1_rvs_complex_formation | KLMA_20691_folding [endoplasmic reticulum] → r 1673 1 rvs complex [cytoplasm] | several | - | - | -
r_1673_5_fwd_complex_formation | KLMA 10712 folding [mitochondrion] → r 1673 5 fwd complex [cytoplasm] | several | - | - | -
r_1673_5_rvs_complex_formation | KLMA 10712 folding [mitochondrion] → r 1673 5 rvs complex [cytoplasm] | several | - | - | -
r_1673_6_fwd_complex_formation | KLMA 50274 folding [mitochondrion] → r 1673 6 fwd complex [cytoplasm] | several | - | - | -
r_1673_6_rvs_complex_formation | KLMA 50274 folding [mitochondrion] → r 1673 6 rvs complex [cytoplasm] | several | - | - | -
r_1678_1_fwd_complex_formation | KLMA_20691_folding [endoplasmic reticulum] → r 1678 1 fwd complex [cytoplasm] | several | - | - | -
r_1678_1_rvs_complex_formation | KLMA_20691_folding [endoplasmic reticulum] → r 1678 1 rvs complex [cytoplasm] | several | - | - | -
r_1678_6_fwd_complex_formation | KLMA 10712 folding [mitochondrion] → r 1678 6 fwd complex [cytoplasm] | several | - | - | -
r_1678_6_rvs_complex_formation | KLMA 10712 folding [mitochondrion] → r 1678 6 rvs complex [cytoplasm] | several | - | - | -
r_1678_7_fwd_complex_formation | KLMA 50274 folding [mitochondrion] → r 1678 7 fwd complex [cytoplasm] | several | - | - | -
r_1678_7_rvs_complex_formation | KLMA 50274 folding [mitochondrion] → r 1678 7 rvs complex [cytoplasm] | several | - | - | -
r_1687_1_fwd_complex_formation | KLMA_20691_folding [endoplasmic reticulum] → r 1687 1 fwd complex [cytoplasm] | several | - | - | -
r_1687_1_rvs_complex_formation | KLMA_20691_folding [endoplasmic reticulum] → r 1687 1 rvs complex [cytoplasm] | several | - | - | -
r_1687_6_fwd_complex_formation | KLMA 10712 folding [mitochondrion] → r 1687 6 fwd complex [cytoplasm] | several | - | - | -
r_1687_6_rvs_complex_formation | KLMA 10712 folding [mitochondrion] → r 1687 6 rvs complex [cytoplasm] | several | - | - | -
r_1687_7_fwd_complex_formation | KLMA 50274 folding [mitochondrion] → r 1687 7 fwd complex [cytoplasm] | several | - | - | -
r_1687_7_rvs_complex_formation | KLMA 50274 folding [mitochondrion] → r 1687 7 rvs complex [cytoplasm] | several | - | - | -
r_1695_1_fwd_complex_formation | KLMA_20691_folding [endoplasmic reticulum] → r 1695 1 fwd complex [cytoplasm] | several | - | - | -
r_1695_1_rvs_complex_formation | KLMA_20691_folding [endoplasmic reticulum] → r 1695 1 rvs complex [cytoplasm] | several | - | - | -
r_1695_5_fwd_complex_formation | KLMA 10712 folding [mitochondrion] → r 1695 5 fwd complex [cytoplasm] | several | - | - | -
r_1695_5_rvs_complex_formation | KLMA 10712 folding [mitochondrion] → r 1695 5 rvs complex [cytoplasm] | several | - | - | -
r_1695_6_fwd_complex_formation | KLMA 50274 folding [mitochondrion] → r 1695 6 fwd complex [cytoplasm] | several | - | - | -
r_1695_6_rvs_complex_formation | KLMA 50274 folding [mitochondrion] → r 1695 6 rvs complex [cytoplasm] | several | - | - | -
r_1700_1_fwd_complex_formation | KLMA_20691_folding [endoplasmic reticulum] → r 1700 1 fwd complex [cytoplasm] | several | - | - | -
r_1700_1_rvs_complex_formation | KLMA_20691_folding [endoplasmic reticulum] → r 1700 1 rvs complex [cytoplasm] | several | - | - | -
r_1700_7_fwd_complex_formation | KLMA 10712 folding [mitochondrion] → r 1700 7 fwd complex [cytoplasm] | several | - | - | -
r_1700_7_rvs_complex_formation | KLMA 10712 folding [mitochondrion] → r 1700 7 rvs complex [cytoplasm] | several | - | - | -
r_1700_8_fwd_complex_formation | KLMA 50274 folding [mitochondrion] → r 1700 8 fwd complex [cytoplasm] | several | - | - | -
r_1700_8_rvs_complex_formation | KLMA 50274 folding [mitochondrion] → r 1700 8 rvs complex [cytoplasm] | several | - | - | -
r_1702_1_fwd_complex_formation | KLMA_20691_folding [endoplasmic reticulum] → r 1702 1 fwd complex [cytoplasm] | several | - | - | -
r_1702_1_rvs_complex_formation | KLMA_20691_folding [endoplasmic reticulum] → r 1702 1 rvs complex [cytoplasm] | several | - | - | -
r_1702_6_fwd_complex_formation | KLMA 10712 folding [mitochondrion] → r 1702 6 fwd complex [cytoplasm] | several | - | - | -
r_1702_6_rvs_complex_formation | KLMA 10712 folding [mitochondrion] → r 1702 6 rvs complex [cytoplasm] | several | - | - | -
r_1702_7_fwd_complex_formation | KLMA 50274 folding [mitochondrion] → r 1702 7 fwd complex [cytoplasm] | several | - | - | -
r_1702_7_rvs_complex_formation | KLMA 50274 folding [mitochondrion] → r 1702 7 rvs complex [cytoplasm] | several | - | - | -
r_1705_2_fwd_complex_formation | KLMA 30672 folding [vacuole] → r 1705 2 fwd complex [cytoplasm] | several | - | - | -
r_1705_2_rvs_complex_formation | KLMA 30672 folding [vacuole] → r 1705 2 rvs complex [cytoplasm] | several | - | - | -
r_1706_1_fwd_complex_formation | KLMA_20691_folding [endoplasmic reticulum] → r 1706 1 fwd complex [cytoplasm] | several | - | - | -
r_1706_1_rvs_complex_formation | KLMA_20691_folding [endoplasmic reticulum] → r 1706 1 rvs complex [cytoplasm] | several | - | - | -
r_1706_5_fwd_complex_formation | KLMA 10712 folding [mitochondrion] → r 1706 5 fwd complex [cytoplasm] | several | - | - | -
r_1706_5_rvs_complex_formation | KLMA 10712 folding [mitochondrion] → r 1706 5 rvs complex [cytoplasm] | several | - | - | -
r_1706_6_fwd_complex_formation | KLMA 50274 folding [mitochondrion] → r 1706 6 fwd complex [cytoplasm] | several | - | - | -
r_1706_6_rvs_complex_formation | KLMA 50274 folding [mitochondrion] → r 1706 6 rvs complex [cytoplasm] | several | - | - | -
r_1708_1_fwd_complex_formation | KLMA_20691_folding [endoplasmic reticulum] → r 1708 1 fwd complex [cytoplasm] | several | - | - | -
r_1708_1_rvs_complex_formation | KLMA_20691_folding [endoplasmic reticulum] → r 1708 1 rvs complex [cytoplasm] | several | - | - | -
r_1708_2_fwd_complex_formation | KLMA_20368_folding [endoplasmic reticulum] → r 1708 2 fwd complex [cytoplasm] | several | - | - | -
r_1708_2_rvs_complex_formation | KLMA_20368_folding [endoplasmic reticulum] → r 1708 2 rvs complex [cytoplasm] | several | - | - | -
r_1708_4_fwd_complex_formation | KLMA_10598_folding [endoplasmic reticulum] → r 1708 4 fwd complex [cytoplasm] | several | - | - | -
r_1708_4_rvs_complex_formation | KLMA_10598_folding [endoplasmic reticulum] → r 1708 4 rvs complex [cytoplasm] | several | - | - | -
r_1708_8_fwd_complex_formation | KLMA 10712 folding [mitochondrion] → r 1708 8 fwd complex [cytoplasm] | several | - | - | -
r_1708_8_rvs_complex_formation | KLMA 10712 folding [mitochondrion] → r 1708 8 rvs complex [cytoplasm] | several | - | - | -
r_1708_9_fwd_complex_formation | KLMA 50274 folding [mitochondrion] → r 1708 9 fwd complex [cytoplasm] | several | - | - | -
r_1708_9_rvs_complex_formation | KLMA 50274 folding [mitochondrion] → r 1708 9 rvs complex [cytoplasm] | several | - | - | -
r_1719_1_fwd_complex_formation | KLMA_20691_folding [endoplasmic reticulum] → r 1719 1 fwd complex [cytoplasm] | several | - | - | -
r_1719_1_rvs_complex_formation | KLMA_20691_folding [endoplasmic reticulum] → r 1719 1 rvs complex [cytoplasm] | several | - | - | -
r_1719_6_fwd_complex_formation | KLMA 10712 folding [mitochondrion] → r 1719 6 fwd complex [cytoplasm] | several | - | - | -
r_1719_6_rvs_complex_formation | KLMA 10712 folding [mitochondrion] → r 1719 6 rvs complex [cytoplasm] | several | - | - | -
r_1719_7_fwd_complex_formation | KLMA 50274 folding [mitochondrion] → r 1719 7 fwd complex [cytoplasm] | several | - | - | -
r_1719_7_rvs_complex_formation | KLMA 50274 folding [mitochondrion] → r 1719 7 rvs complex [cytoplasm] | several | - | - | -
KLMA_10005 Signal peptidase | H2O [cytoplasm] + KLMA 10005 translocate 3 [cytoplasm] → KLMA_10005 [endoplasmic reticulum] + KLMA_10005_sp [endoplasmic reticulum] | several | - | - | -
KLMA_10005_export sp to cytosol | KLMA_10005_sp [endoplasmic reticulum] → KLMA 10005 sp [cytoplasm] | several | - | - | -
KLMA_10005_GPI_G6_M9_Survaliancecplx formation of misfoled protein_Yos9p_Hrd1p_Hrd3p | 8 Ubiquitin for Transfer [cytoplasm] + KLMA_10005_GPI_G6_M9_misf_G5 [endoplasmic reticulum] → 8 Ubiquitin [cytoplasm] + KLMA 10005 GPI G6 M9 misf G6 [cytoplasm] | several | - | - | -
KLMA 10005 GPI G6 M9 ERAD sec Dsk2p Rad23p Png1p Uba1p complex | KLMA 10005 GPI G6 M9 misf G6 [cytoplasm] → 4 N-acetyl-alpha-D-glucosamine 1-phosphate [cytoplasm] + 14 D-mannose [endoplasmic reticulum] + KLMA 10005 misfolding [cytoplasm] | several | - | - | -
KLMA 10005 GPI G6 M8 GNG G4 mature LDSV Arf1p Sec3p Sec5p Sec6p Sec8p Sec10p Sec15p Exo70p Exo84p Sec4p Chc1p Clc1p | H2O [cytoplasm] + GTP [cytoplasm] + KLMA 10005 GPI G6 M8 GNG G4 mature[Golgi] [Golgi] → H+ [cytoplasm] + phosphate [cytoplasm] + GDP [cytoplasm] + KLMA_10005_folding [cell envelope] | several | - | - | -
r_1318_9_complex_formation | KLMA_10005_folding [cell envelope] → r 1318 9 complex [cytoplasm] | several | - | - | -
r_1319_9_fwd_complex_formation | KLMA_10005_folding [cell envelope] → r 1319 9 fwd complex [cytoplasm] | several | - | - | -
r_1319_9_rvs_complex_formation | KLMA_10005_folding [cell envelope] → r 1319 9 rvs complex [cytoplasm] | several | - | - | -
r_1327_9_complex_formation | KLMA_10005_folding [cell envelope] → r 1327 9 complex [cytoplasm] | several | - | - | -
r_1330_9_complex_formation | KLMA_10005_folding [cell envelope] → r 1330 9 complex [cytoplasm] | several | - | - | -
r_1332_4_complex_formation | KLMA_10005_folding [cell envelope] → r 1332 4 complex [cytoplasm] | several | - | - | -
r_1342_9_complex_formation | KLMA_10005_folding [cell envelope] → r 1342 9 complex [cytoplasm] | several | - | - | -
r_1345_4_complex_formation | KLMA_10005_folding [cell envelope] → r 1345 4 complex [cytoplasm] | several | - | - | -
r_1354_9_complex_formation | KLMA_10005_folding [cell envelope] → r 1354 9 complex [cytoplasm] | several | - | - | -
r_1356_7_complex_formation | KLMA_10005_folding [cell envelope] → r 1356 7 complex [cytoplasm] | several | - | - | -
r_1357_10_complex_formation | KLMA_10005_folding [cell envelope] → r 1357 10 complex [cytoplasm] | several | - | - | -
r_1361_9_complex_formation | KLMA_10005_folding [cell envelope] → r 1361 9 complex [cytoplasm] | several | - | - | -
r_1363_10_complex_formation | KLMA_10005_folding [cell envelope] → r 1363 10 complex [cytoplasm] | several | - | - | -
r_1364_9_complex_formation | KLMA_10005_folding [cell envelope] → r 1364 9 complex [cytoplasm] | several | - | - | -
r_1365_9_complex_formation | KLMA_10005_folding [cell envelope] → r 1365 9 complex [cytoplasm] | several | - | - | -
r_1367_10_complex_formation | KLMA_10005_folding [cell envelope] → r 1367 10 complex [cytoplasm] | several | - | - | -
r_1368_7_complex_formation | KLMA_10005_folding [cell envelope] → r 1368 7 complex [cytoplasm] | several | - | - | -
r_1369_9_complex_formation | KLMA_10005_folding [cell envelope] → r 1369 9 complex [cytoplasm] | several | - | - | -
r_1371_9_complex_formation | KLMA_10005_folding [cell envelope] → r 1371 9 complex [cytoplasm] | several | - | - | -
r_1373_9_complex_formation | KLMA_10005_folding [cell envelope] → r 1373 9 complex [cytoplasm] | several | - | - | -
r_1374_9_complex_formation | KLMA_10005_folding [cell envelope] → r 1374 9 complex [cytoplasm] | several | - | - | -
r_1375_9_complex_formation | KLMA_10005_folding [cell envelope] → r 1375 9 complex [cytoplasm] | several | - | - | -
r_1376_9_complex_formation | KLMA_10005_folding [cell envelope] → r 1376 9 complex [cytoplasm] | several | - | - | -
r_1377_10_complex_formation | KLMA_10005_folding [cell envelope] → r 1377 10 complex [cytoplasm] | several | - | - | -
r_1378_10_complex_formation | KLMA_10005_folding [cell envelope] → r 1378 10 complex [cytoplasm] | several | - | - | -
r_1379_9_complex_formation | KLMA_10005_folding [cell envelope] → r 1379 9 complex [cytoplasm] | several | - | - | -
r_1394_1_fwd_complex_formation | KLMA_10005_folding [cell envelope] → r 1394 1 fwd complex [cytoplasm] | several | - | - | -
r_1394_1_rvs_complex_formation | KLMA_10005_folding [cell envelope] → r 1394 1 rvs complex [cytoplasm] | several | - | - | -
r_1401_9_complex_formation | KLMA_10005_folding [cell envelope] → r 1401 9 complex [cytoplasm] | several | - | - | -
r_1402_9_complex_formation | KLMA_10005_folding [cell envelope] → r 1402 9 complex [cytoplasm] | several | - | - | -
r_1403_9_complex_formation | KLMA_10005_folding [cell envelope] → r 1403 9 complex [cytoplasm] | several | - | - | -
r_1559_9_complex_formation | KLMA_10005_folding [cell envelope] → r 1559 9 complex [cytoplasm] | several | - | - | -
r_1560_9_complex_formation | KLMA_10005_folding [cell envelope] → r 1560 9 complex [cytoplasm] | several | - | - | -
KLMA_10008_Post_translation_PSTA_sec_BIP_NEFS_complex | 15 ATP [cytoplasm] + 15 H2O [cytoplasm] + KLMA 10008 translocate 3 [cytoplasm] → 15 H+ [cytoplasm] + 15 ADP [cytoplasm] + 15 phosphate [cytoplasm] + KLMA_10008 [endoplasmic reticulum] | several | - | - | -
KLMA_10008_Survaliancecplx formation of misfoled protein_Yos9p_Hrd1p_Hrd3p | 8 Ubiquitin for Transfer [cytoplasm] + KLMA_10008_misf_G5 [endoplasmic reticulum] → 8 Ubiquitin [cytoplasm] + KLMA 10008 misf G6 [cytoplasm] | several | - | - | -
KLMA 10008 mature LDSV Arf1p Sec3p Sec5p Sec6p Sec8p Sec10p Sec15p Exo70p Exo84p Sec4p Chc1p Clc1p | H2O [cytoplasm] + GTP [cytoplasm] + KLMA 10008 mature[Golgi] [Golgi] → H+ [cytoplasm] + phosphate [cytoplasm] + GDP [cytoplasm] + KLMA_10008_folding [cell envelope] | several | - | - | -
r_1414_2_fwd_complex_formation | KLMA_10008_folding [cell envelope] → r 1414 2 fwd complex [cytoplasm] | several | - | - | -
r_1414_2_rvs_complex_formation | KLMA_10008_folding [cell envelope] → r 1414 2 rvs complex [cytoplasm] | several | - | - | -
r_1415_3_fwd_complex_formation | KLMA_10008_folding [cell envelope] → r 1415 3 fwd complex [cytoplasm] | several | - | - | -
r_1415_3_rvs_complex_formation | KLMA_10008_folding [cell envelope] → r 1415 3 rvs complex [cytoplasm] | several | - | - | -
r_1435_3_fwd_complex_formation | KLMA_10008_folding [cell envelope] → r 1435 3 fwd complex [cytoplasm] | several | - | - | -
r_1435_3_rvs_complex_formation | KLMA_10008_folding [cell envelope] → r 1435 3 rvs complex [cytoplasm] | several | - | - | -
r_1436_3_fwd_complex_formation | KLMA_10008_folding [cell envelope] → r 1436 3 fwd complex [cytoplasm] | several | - | - | -